# Biosynthesis of secondary metabolites - Pseudorhodoplanes sinuspersici (part 3 of 3)
KEGG pathway psin01110
Organism: Pseudorhodoplanes sinuspersici (Prokaryotes > Bacteria > Alphaproteobacteria > Pseudorhodoplanes)
Projected from a reference pathway through KEGG orthologs, so not all of it need apply to this organism.

Further reactions:
1,2-Diacyl-sn-glycerol <=> Phosphatidate. ATP + 1,2-Diacyl-sn-glycerol <=> ADP + Phosphatidate (R02240, EC 2.7.1.107). Catalysed by diacylglycerol kinase (ATP): CAK95_19935.
Phosphatidylethanolamine <=> Phosphatidyl-N-methylethanolamine. S-Adenosyl-L-methionine + Phosphatidylethanolamine <=> S-Adenosyl-L-homocysteine + Phosphatidyl-N-methylethanolamine (R02056, EC 2.1.1.17). Catalysed by phosphatidylethanolamine/phosphatidyl-N-methylethanolamine N-methyltransferase: CAK95_00730, CAK95_07690, CAK95_08905, CAK95_15015, CAK95_15365.
Phosphatidyl-N-methylethanolamine <=> Phosphatidyl-N-dimethylethanolamine. S-Adenosyl-L-methionine + Phosphatidyl-N-methylethanolamine <=> S-Adenosyl-L-homocysteine + Phosphatidyl-N-dimethylethanolamine (R03424, EC 2.1.1.71). Catalysed by phosphatidylethanolamine/phosphatidyl-N-methylethanolamine N-methyltransferase: CAK95_00730, CAK95_07690, CAK95_08905, CAK95_15015, CAK95_15365.
Phosphatidyl-N-dimethylethanolamine <=> Phosphatidylcholine. S-Adenosyl-L-methionine + Phosphatidyl-N-dimethylethanolamine <=> S-Adenosyl-L-homocysteine + Phosphatidylcholine (R01320, EC 2.1.1.71). Catalysed by phosphatidylethanolamine/phosphatidyl-N-methylethanolamine N-methyltransferase: CAK95_00730, CAK95_07690, CAK95_08905, CAK95_15015, CAK95_15365.
ADP <=> ATP. ATP + NDP <=> ADP + Nucleoside triphosphate (R00331, EC 2.7.4.6). Catalysed by nucleoside-diphosphate kinase: CAK95_25740.
L-Ornithine <=> L-Glutamate 5-semialdehyde. L-Ornithine + 2-Oxoglutarate <=> L-Glutamate 5-semialdehyde + L-Glutamate (R00667, EC 2.6.1.13). Catalysed by ornithine--oxo-acid transaminase: CAK95_04520, CAK95_21455.
L-Glutamate 5-semialdehyde <=> L-Glutamyl 5-phosphate. L-Glutamate 5-semialdehyde + Orthophosphate + NADP+ <=> L-Glutamyl 5-phosphate + NADPH + H+ (R03313, EC 1.2.1.41). Catalysed by glutamate-5-semialdehyde dehydrogenase: CAK95_07305.
N-Acetyl-L-glutamate 5-semialdehyde <=> N-Acetyl-L-glutamate 5-phosphate. N-Acetyl-L-glutamate 5-semialdehyde + Orthophosphate + NADP+ <=> N-Acetyl-L-glutamate 5-phosphate + NADPH + H+ (R03443, EC 1.2.1.38). Catalysed by N-acetyl-gamma-glutamyl-phosphate reductase: CAK95_24790.
L-Ornithine <=> Putrescine. L-Ornithine <=> Putrescine + CO2 (R00670, EC 4.1.1.17). Catalysed by ornithine decarboxylase: CAK95_12915.
S-Adenosylmethioninamine + Putrescine <=> Spermidine. S-Adenosylmethioninamine + Putrescine <=> 5'-Methylthioadenosine + Spermidine (R01920, EC 2.5.1.16). Catalysed by spermidine synthase: CAK95_25635.
sn-Glycerol 3-phosphate <=> Glycerone phosphate. sn-Glycerol 3-phosphate + NAD+ <=> Glycerone phosphate + NADH + H+ (R00842, EC 1.1.1.94). Catalysed by glycerol-3-phosphate dehydrogenase (NAD(P)+): CAK95_08435.
sn-Glycerol 3-phosphate <=> Glycerone phosphate. sn-Glycerol 3-phosphate + NADP+ <=> Glycerone phosphate + NADPH + H+ (R00844, EC 1.1.1.94). Catalysed by glycerol-3-phosphate dehydrogenase (NAD(P)+): CAK95_08435.
sn-Glycerol 3-phosphate <=> Glycerone phosphate. sn-Glycerol 3-phosphate + FAD <=> Glycerone phosphate + FADH2 (R00848, EC 1.1.5.3). Catalysed by glycerol-3-phosphate dehydrogenase: CAK95_03855.
sn-Glycerol 3-phosphate <=> 1-Acyl-sn-glycerol 3-phosphate. Acyl phosphate + sn-Glycerol 3-phosphate <=> 1-Acyl-sn-glycerol 3-phosphate + Orthophosphate (R12241, EC 2.3.1.275). Catalysed by acyl phosphate:glycerol-3-phosphate acyltransferase: CAK95_22050.
D-Ribulose 5-phosphate <=> D-Xylulose 5-phosphate (R01529, EC 5.1.3.1). Catalysed by ribulose-phosphate 3-epimerase: CAK95_20205.
2-Polyprenyl-6-methoxyphenol <=> 2-Polyprenyl-6-methoxy-1,4-benzoquinone. 2-Polyprenyl-6-methoxyphenol + Oxygen <=> 2-Polyprenyl-6-methoxy-1,4-benzoquinone + H2O (R08773, EC 1.14.13.-). Catalysed by 2-octaprenyl-6-methoxyphenol hydroxylase: CAK95_08535, CAK95_23525.
2-Polyprenyl-6-methoxy-1,4-benzoquinone <=> 2-Polyprenyl-3-methyl-6-methoxy-1,4-benzoquinone. 2-Polyprenyl-6-methoxy-1,4-benzoquinone + S-Adenosyl-L-methionine <=> 2-Polyprenyl-3-methyl-6-methoxy-1,4-benzoquinone + S-Adenosyl-L-homocysteine (R08774). Catalysed by demethylmenaquinone methyltransferase / 2-methoxy-6-polyprenyl-1,4-benzoquinol methylase: CAK95_11035.
D-Fructose 6-phosphate <=> D-Fructose 1,6-bisphosphate. ATP + D-Fructose 6-phosphate <=> ADP + D-Fructose 1,6-bisphosphate (R00756, EC 2.7.1.11). Catalysed by 6-phosphofructokinase 2: CAK95_03795.
D-Fructose 1,6-bisphosphate <=> Glycerone phosphate + D-Glyceraldehyde 3-phosphate (R01068, EC 4.1.2.13). Catalysed by fructose-bisphosphate aldolase, class I: CAK95_04145.
D-Glyceraldehyde 3-phosphate <=> Glycerone phosphate (R01015, EC 5.3.1.1). Catalysed by triosephosphate isomerase (TIM): CAK95_23080.
D-Glyceraldehyde 3-phosphate <=> 3-Phospho-D-glyceroyl phosphate. D-Glyceraldehyde 3-phosphate + Orthophosphate + NAD+ <=> 3-Phospho-D-glyceroyl phosphate + NADH + H+ (R01061, EC 1.2.1.12). Catalysed by glyceraldehyde 3-phosphate dehydrogenase (phosphorylating): CAK95_04135.
D-Glyceraldehyde 3-phosphate + D-Fructose 6-phosphate <=> D-Erythrose 4-phosphate + D-Xylulose 5-phosphate. D-Fructose 6-phosphate + D-Glyceraldehyde 3-phosphate <=> D-Erythrose 4-phosphate + D-Xylulose 5-phosphate (R01067, EC 2.2.1.1). Catalysed by transketolase: CAK95_04130.
D-Glyceraldehyde 3-phosphate + Sedoheptulose 7-phosphate <=> D-Xylulose 5-phosphate + D-Ribose 5-phosphate. Sedoheptulose 7-phosphate + D-Glyceraldehyde 3-phosphate <=> D-Ribose 5-phosphate + D-Xylulose 5-phosphate (R01641, EC 2.2.1.1). Catalysed by transketolase: CAK95_04130.
D-Ribose 5-phosphate <=> 5-Phospho-alpha-D-ribose 1-diphosphate. ATP + D-Ribose 5-phosphate <=> AMP + 5-Phospho-alpha-D-ribose 1-diphosphate (R01049, EC 2.7.6.1). Catalysed by ribose-phosphate pyrophosphokinase: CAK95_13505.
D-Ribose 5-phosphate <=> D-Ribulose 5-phosphate (R01056, EC 5.3.1.6). Catalysed by ribose 5-phosphate isomerase A: CAK95_19905.
D-Glyceraldehyde 3-phosphate + Sedoheptulose 7-phosphate <=> D-Erythrose 4-phosphate + D-Fructose 6-phosphate. Sedoheptulose 7-phosphate + D-Glyceraldehyde 3-phosphate <=> D-Erythrose 4-phosphate + D-Fructose 6-phosphate (R08575, EC 2.2.1.2). Catalysed by transaldolase: CAK95_17755.
D-Fructose 6-phosphate <=> D-Fructose 1,6-bisphosphate. D-Fructose 1,6-bisphosphate + H2O <=> D-Fructose 6-phosphate + Orthophosphate (R00762, EC 3.1.3.11). Catalysed by fructose-1,6-bisphosphatase II / sedoheptulose-1,7-bisphosphatase: CAK95_24740.
2-Oxoadipate <=> Glutaryl-CoA. 2-Oxoadipate + CoA + NAD+ <=> Glutaryl-CoA + CO2 + NADH + H+ (R01933, EC 1.2.1.-). Catalysed by dihydrolipoyl dehydrogenase: CAK95_07450, CAK95_23155; 2-oxoglutarate dehydrogenase E2 component (dihydrolipoamide succinyltransferase): CAK95_07455.
Glutaryl-CoA <=> Crotonoyl-CoA. Glutaryl-CoA + Electron-transferring flavoprotein <=> Crotonoyl-CoA + Reduced electron-transferring flavoprotein + CO2 (R02488, EC 1.3.8.6). Catalysed by glutaryl-CoA dehydrogenase: CAK95_06355.
Indole <=> L-Tryptophan. L-Serine + Indole <=> L-Tryptophan + H2O (R00674, EC 4.2.1.20). Catalysed by tryptophan synthase alpha chain: CAK95_10950; tryptophan synthase beta chain: CAK95_10945.
S-Adenosyl-L-methionine <=> S-Adenosylmethioninamine. S-Adenosyl-L-methionine + H+ <=> S-Adenosylmethioninamine + CO2 (R00178, EC 4.1.1.50). Catalysed by S-adenosylmethionine decarboxylase: CAK95_25640.
Urea-1-carboxylate <=> CO2. Urea-1-carboxylate + H2O <=> 2 CO2 + 2 Ammonia (R00005, EC 3.5.1.54). Catalysed by allophanate hydrolase: CAK95_16970.
Propanoyl-CoA <=> (S)-Methylmalonyl-CoA. ATP + Propanoyl-CoA + HCO3- <=> ADP + Orthophosphate + (S)-Methylmalonyl-CoA (R01859, EC 6.4.1.3). Catalysed by propionyl-CoA carboxylase alpha subunit: CAK95_21660; propionyl-CoA carboxylase beta subunit: CAK95_21530.
Prephenate <=> 3-(4-Hydroxyphenyl)pyruvate. Prephenate + NAD+ <=> 3-(4-Hydroxyphenyl)pyruvate + CO2 + NADH + H+ (R01728, EC 1.3.1.12). Catalysed by cyclohexadieny/prephenate dehydrogenase: CAK95_12125.
Isocitrate <=> Oxalosuccinate. Isocitrate + NADP+ <=> Oxalosuccinate + NADPH + H+ (R01899, EC 1.1.1.42). Catalysed by isocitrate dehydrogenase: CAK95_26515, CAK95_26535.
Oxalosuccinate <=> 2-Oxoglutarate. Oxalosuccinate <=> 2-Oxoglutarate + CO2 (R00268, EC 1.1.1.42). Catalysed by isocitrate dehydrogenase: CAK95_26515, CAK95_26535.
(S)-Malate <=> Fumarate. (S)-Malate <=> Fumarate + H2O (R01082, EC 4.2.1.2). Catalysed by fumarate hydratase, class I: CAK95_18400; fumarate hydratase, class II: CAK95_14550.
D-Glucose 1-phosphate <=> alpha-D-Glucose 6-phosphate (R00959, EC 5.4.2.2). Catalysed by phosphomannomutase / phosphoglucomutase: CAK95_06730.
alpha-D-Glucose 6-phosphate <=> beta-D-Glucose 6-phosphate (R02739, EC 5.3.1.9). Catalysed by glucose-6-phosphate isomerase: CAK95_13310.
alpha-D-Glucose 6-phosphate <=> beta-D-Fructose 6-phosphate (R02740, EC 5.3.1.9). Catalysed by glucose-6-phosphate isomerase: CAK95_13310.
alpha-D-Glucose 6-phosphate <=> D-Fructose 6-phosphate (R13199, EC 5.3.1.9). Catalysed by glucose-6-phosphate isomerase: CAK95_13310.
D-Glucose 1-phosphate <=> D-Glucose 6-phosphate (R08639, EC 5.4.2.2). Catalysed by phosphomannomutase / phosphoglucomutase: CAK95_06730.
D-Glucose 6-phosphate <=> D-Glucose. ATP + D-Glucose <=> ADP + D-Glucose 6-phosphate (R00299, EC 2.7.1.2). Catalysed by glucokinase: CAK95_03790, CAK95_10230.
D-Glucono-1,5-lactone <=> D-Gluconic acid. D-Glucono-1,5-lactone + H2O <=> D-Gluconic acid (R01519, EC 3.1.1.17). Catalysed by gluconolactonase: CAK95_00840.
D-Glucose 6-phosphate <=> D-Fructose 6-phosphate (R00771, EC 5.3.1.9). Catalysed by glucose-6-phosphate isomerase: CAK95_13310.
1D-myo-Inositol 3-phosphate <=> myo-Inositol. 1D-myo-Inositol 3-phosphate + H2O <=> myo-Inositol + Orthophosphate (R01187, EC 3.1.3.25). Catalysed by myo-inositol-1(or 4)-monophosphatase: CAK95_04180, CAK95_13400.
L-Homoserine <=> O-Succinyl-L-homoserine. Succinyl-CoA + L-Homoserine <=> CoA + O-Succinyl-L-homoserine (R01777, EC 2.3.1.46). Catalysed by homoserine O-acetyltransferase/O-succinyltransferase: CAK95_12140.
Succinate <=> Succinyl-CoA. ATP + Succinate + CoA <=> ADP + Orthophosphate + Succinyl-CoA (R00405, EC 6.2.1.5). Catalysed by succinyl-CoA synthetase alpha subunit: CAK95_07465, CAK95_09375; succinyl-CoA synthetase beta subunit: CAK95_07475, CAK95_09380.
Succinate <=> Fumarate. Quinone + Succinate <=> Hydroquinone + Fumarate (R02164, EC 1.3.5.1). Catalysed by succinate dehydrogenase flavoprotein subunit: CAK95_07825, CAK95_26700; succinate dehydrogenase iron-sulfur subunit: CAK95_07835, CAK95_26695; succinate dehydrogenase cytochrome b subunit: CAK95_07815; succinate dehydrogenase membrane anchor subunit: CAK95_07820.
L-Threonine <=> Glycine. L-Threonine <=> Glycine + Acetaldehyde (R00751, EC 4.1.2.48). Catalysed by threonine aldolase: CAK95_16430.
L-Threonine <=> 2-Oxobutanoate. L-Threonine <=> 2-Oxobutanoate + Ammonia (R00996, EC 4.3.1.19). Catalysed by threonine dehydratase: CAK95_17950, CAK95_22360.
beta-Citronellol <=> (R)-(+)-Citronellal. beta-Citronellol + NAD+ <=> (R)-(+)-Citronellal + NADH + H+ (R10125, EC 1.1.1.-). Catalysed by citronellol/citronellal dehydrogenase: CAK95_15920.
Fe-coproporphyrin III <=> Coproporphyrin III. Fe-coproporphyrin III + 2 H+ <=> Coproporphyrin III + Fe2+ (R11329, EC 4.99.1.9). Catalysed by protoporphyrin/coproporphyrin ferrochelatase: CAK95_16395.
Aminofructose 6-phosphate <=> Iminoerythrose 4-phosphate. Aminofructose 6-phosphate + D-Ribose 5-phosphate <=> Iminoerythrose 4-phosphate + Sedoheptulose 7-phosphate (R06590, EC 2.2.1.1). Catalysed by transketolase: CAK95_04130.
AMP <=> ADP. ATP + AMP <=> 2 ADP (R00127, EC 2.7.4.3). Catalysed by adenylate kinase: CAK95_21340.
IMP <=> 1-(5'-Phosphoribosyl)-5-formamido-4-imidazolecarboxamide. IMP + H2O <=> 1-(5'-Phosphoribosyl)-5-formamido-4-imidazolecarboxamide (R01127, EC 3.5.4.10). Catalysed by phosphoribosylaminoimidazolecarboxamide formyltransferase / IMP cyclohydrolase: CAK95_08470.
IMP <=> Xanthosine 5'-phosphate. IMP + NAD+ + H2O <=> Xanthosine 5'-phosphate + NADH + H+ (R01130, EC 1.1.1.205). Catalysed by IMP dehydrogenase: CAK95_26260.
Xanthosine 5'-phosphate <=> Xanthine. Xanthosine 5'-phosphate + Diphosphate <=> Xanthine + 5-Phospho-alpha-D-ribose 1-diphosphate (R02142, EC 2.4.2.22). Catalysed by xanthine phosphoribosyltransferase: CAK95_20615.
Xanthosine 5'-phosphate <=> Xanthosine. Xanthosine 5'-phosphate + H2O <=> Xanthosine + Orthophosphate (R02719, EC 3.1.3.5). Catalysed by 5'/3'-nucleotidase: CAK95_23860; 5'-nucleotidase / UDP-sugar diphosphatase: CAK95_16390.
Xanthosine <=> Xanthine. Xanthosine + Orthophosphate <=> Xanthine + alpha-D-Ribose 1-phosphate (R02297, EC 2.4.2.1). Catalysed by purine-nucleoside phosphorylase: CAK95_06745.
Sulfate <=> Adenylyl sulfate. ATP + Sulfate <=> Diphosphate + Adenylyl sulfate (R00529, EC 2.7.7.4). Catalysed by bifunctional enzyme CysN/CysC: CAK95_26630; sulfate adenylyltransferase subunit 2: CAK95_26625.
L-Asparagine <=> L-Aspartate. ATP + L-Aspartate + L-Glutamine + H2O <=> AMP + Diphosphate + L-Asparagine + L-Glutamate (R00578, EC 6.3.5.4). Catalysed by asparagine synthase (glutamine-hydrolysing): CAK95_17730.
N-Acetylornithine <=> L-Ornithine. N-Acetylornithine + H2O <=> Acetate + L-Ornithine (R00669, EC 3.5.1.16). Catalysed by acetylornithine deacetylase: CAK95_16845.
Ethanol <=> Acetaldehyde. Ethanol + NAD+ <=> Acetaldehyde + NADH + H+ (R00754, EC 1.1.1.1). Catalysed by S-(hydroxymethyl)glutathione dehydrogenase / alcohol dehydrogenase: CAK95_21630; alcohol dehydrogenase, propanol-preferring: CAK95_06250, CAK95_27295; alcohol / (R,R)-butanediol / aldehyde dehydrogenase: CAK95_06480.
5-Phosphoribosylamine <=> 5-Phospho-alpha-D-ribose 1-diphosphate. 5-Phosphoribosylamine + Diphosphate + L-Glutamate <=> L-Glutamine + 5-Phospho-alpha-D-ribose 1-diphosphate + H2O (R01072, EC 2.4.2.14). Catalysed by amidophosphoribosyltransferase: CAK95_25925.
L-Leucine <=> 4-Methyl-2-oxopentanoate. L-Leucine + 2-Oxoglutarate <=> 4-Methyl-2-oxopentanoate + L-Glutamate (R01090, EC 2.6.1.42). Catalysed by branched-chain amino acid aminotransferase: CAK95_01650.
Butanoyl-CoA <=> Crotonoyl-CoA. Butanoyl-CoA + FAD <=> FADH2 + Crotonoyl-CoA (R01175, EC 1.3.8.7). Catalysed by acyl-CoA dehydrogenase: CAK95_06380, CAK95_10200, CAK95_17170, CAK95_27125.
Phenyllactate <=> Phenylpyruvate. Phenyllactate + NAD+ <=> Phenylpyruvate + NADH + H+ (R01370, EC 1.1.1.237). Catalysed by hydroxycarboxylate dehydrogenase B: CAK95_00185.
Phenyllactate <=> Phenylpyruvate. Phenyllactate + NADP+ <=> Phenylpyruvate + NADPH + H+ (R01371, EC 1.1.1.237). Catalysed by hydroxycarboxylate dehydrogenase B: CAK95_00185.
beta-D-Glucose <=> beta-D-Glucose 6-phosphate. ATP + beta-D-Glucose <=> ADP + beta-D-Glucose 6-phosphate (R01600, EC 2.7.1.2). Catalysed by glucokinase: CAK95_03790, CAK95_10230.
Apo-[acyl-carrier protein] <=> Acyl-carrier protein. CoA + Apo-[acyl-carrier protein] <=> Adenosine 3',5'-bisphosphate + Acyl-carrier protein (R01625, EC 2.7.8.7). Catalysed by holo-[acyl-carrier protein] synthase: CAK95_22310.
alpha-D-Glucose <=> alpha-D-Glucose 6-phosphate. ATP + alpha-D-Glucose <=> ADP + alpha-D-Glucose 6-phosphate (R01786, EC 2.7.1.2). Catalysed by glucokinase: CAK95_03790, CAK95_10230.
(S)-3-Hydroxybutanoyl-CoA <=> Acetoacetyl-CoA. (S)-3-Hydroxybutanoyl-CoA + NAD+ <=> Acetoacetyl-CoA + NADH + H+ (R01975, EC 1.1.1.35). Catalysed by 3-hydroxyacyl-CoA dehydrogenase / enoyl-CoA hydratase / 3-hydroxybutyryl-CoA epimerase: CAK95_05575, CAK95_11485.
N-Acetylornithine <=> N-Acetyl-L-glutamate 5-semialdehyde. N-Acetylornithine + 2-Oxoglutarate <=> N-Acetyl-L-glutamate 5-semialdehyde + L-Glutamate (R02283, EC 2.6.1.11). Catalysed by acetylornithine/N-succinyldiaminopimelate aminotransferase: CAK95_05840.
(R,R)-Butane-2,3-diol <=> (R)-Acetoin. (R,R)-Butane-2,3-diol + NAD+ <=> (R)-Acetoin + NADH + H+ (R02946, EC 1.1.1.4). Catalysed by alcohol / (R,R)-butanediol / aldehyde dehydrogenase: CAK95_06480.
(S)-3-Hydroxybutanoyl-CoA <=> Crotonoyl-CoA. (S)-3-Hydroxybutanoyl-CoA <=> Crotonoyl-CoA + H2O (R03026, EC 4.2.1.150, 4.2.1.17). Catalysed by enoyl-CoA hydratase: CAK95_09045; short-chain-enoyl-CoA hydratase: CAK95_26060; 3-hydroxyacyl-CoA dehydrogenase / enoyl-CoA hydratase / 3-hydroxybutyryl-CoA epimerase: CAK95_05575, CAK95_11485.
(S)-2-Methylbutanoyl-CoA <=> 2-Methylbut-2-enoyl-CoA. (S)-2-Methylbutanoyl-CoA + Acceptor <=> 2-Methylbut-2-enoyl-CoA + Reduced acceptor (R03172, EC 1.3.8.7). Catalysed by acyl-CoA dehydrogenase: CAK95_06380, CAK95_10200, CAK95_17170, CAK95_27125.
(R)-3-(4-Hydroxyphenyl)lactate <=> 3-(4-Hydroxyphenyl)pyruvate. (R)-3-(4-Hydroxyphenyl)lactate + NAD+ <=> 3-(4-Hydroxyphenyl)pyruvate + NADH + H+ (R03337, EC 1.1.1.237). Catalysed by hydroxycarboxylate dehydrogenase B: CAK95_00185.
(R)-3-(4-Hydroxyphenyl)lactate <=> 3-(4-Hydroxyphenyl)pyruvate. (R)-3-(4-Hydroxyphenyl)lactate + NADP+ <=> 3-(4-Hydroxyphenyl)pyruvate + NADPH + H+ (R03339, EC 1.1.1.237). Catalysed by hydroxycarboxylate dehydrogenase B: CAK95_00185.
5-Phosphoribosylamine <=> 5'-Phosphoribosylglycinamide. ATP + 5-Phosphoribosylamine + Glycine <=> ADP + Orthophosphate + 5'-Phosphoribosylglycinamide (R04144, EC 6.3.4.13). Catalysed by phosphoribosylamine---glycine ligase: CAK95_13360.
5'-Phosphoribosylglycinamide <=> 5'-Phosphoribosyl-N-formylglycinamide. 10-Formyltetrahydrofolate + 5'-Phosphoribosylglycinamide <=> Tetrahydrofolate + 5'-Phosphoribosyl-N-formylglycinamide (R04325, EC 2.1.2.2). Catalysed by phosphoribosylglycinamide formyltransferase 1: CAK95_25715.
5'-Phosphoribosyl-N-formylglycinamide <=> 2-(Formamido)-N1-(5'-phosphoribosyl)acetamidine. ATP + 5'-Phosphoribosyl-N-formylglycinamide + L-Glutamine + H2O <=> ADP + Orthophosphate + 2-(Formamido)-N1-(5'-phosphoribosyl)acetamidine + L-Glutamate (R04463, EC 6.3.5.3). Catalysed by phosphoribosylformylglycinamidine synthase subunit PurS: CAK95_26485; phosphoribosylformylglycinamidine synthase subunit PurQ / glutaminase: CAK95_26475; phosphoribosylformylglycinamidine synthase subunit PurL: CAK95_26465.
2-(Formamido)-N1-(5'-phosphoribosyl)acetamidine <=> Aminoimidazole ribotide. ATP + 2-(Formamido)-N1-(5'-phosphoribosyl)acetamidine <=> ADP + Orthophosphate + Aminoimidazole ribotide (R04208, EC 6.3.3.1). Catalysed by phosphoribosylformylglycinamidine cyclo-ligase: CAK95_25710.
Aminoimidazole ribotide <=> 5-Carboxyamino-1-(5-phospho-D-ribosyl)imidazole. ATP + Aminoimidazole ribotide + HCO3- <=> ADP + Orthophosphate + 5-Carboxyamino-1-(5-phospho-D-ribosyl)imidazole (R07404, EC 6.3.4.18). Catalysed by 5-(carboxyamino)imidazole ribonucleotide synthase: CAK95_04365.
5-Carboxyamino-1-(5-phospho-D-ribosyl)imidazole <=> 1-(5-Phospho-D-ribosyl)-5-amino-4-imidazolecarboxylate (R07405, EC 5.4.99.18). Catalysed by 5-(carboxyamino)imidazole ribonucleotide mutase: CAK95_04360.
1-(5-Phospho-D-ribosyl)-5-amino-4-imidazolecarboxylate <=> 1-(5'-Phosphoribosyl)-5-amino-4-(N-succinocarboxamide)-imidazole. ATP + 1-(5-Phospho-D-ribosyl)-5-amino-4-imidazolecarboxylate + L-Aspartate <=> ADP + Orthophosphate + 1-(5'-Phosphoribosyl)-5-amino-4-(N-succinocarboxamide)-imidazole (R04591, EC 6.3.2.6). Catalysed by phosphoribosylaminoimidazole-succinocarboxamide synthase: CAK95_26490.
1-(5'-Phosphoribosyl)-5-amino-4-(N-succinocarboxamide)-imidazole <=> 1-(5'-Phosphoribosyl)-5-amino-4-imidazolecarboxamide. 1-(5'-Phosphoribosyl)-5-amino-4-(N-succinocarboxamide)-imidazole <=> Fumarate + 1-(5'-Phosphoribosyl)-5-amino-4-imidazolecarboxamide (R04559, EC 4.3.2.2). Catalysed by adenylosuccinate lyase: CAK95_20190.
1-(5'-Phosphoribosyl)-5-amino-4-imidazolecarboxamide <=> 1-(5'-Phosphoribosyl)-5-formamido-4-imidazolecarboxamide. 10-Formyltetrahydrofolate + 1-(5'-Phosphoribosyl)-5-amino-4-imidazolecarboxamide <=> Tetrahydrofolate + 1-(5'-Phosphoribosyl)-5-formamido-4-imidazolecarboxamide (R04560, EC 2.1.2.3). Catalysed by phosphoribosylaminoimidazolecarboxamide formyltransferase / IMP cyclohydrolase: CAK95_08470.
(2S,3S)-3-Hydroxy-2-methylbutanoyl-CoA <=> 2-Methylacetoacetyl-CoA. (2S,3S)-3-Hydroxy-2-methylbutanoyl-CoA + NAD+ <=> 2-Methylacetoacetyl-CoA + NADH + H+ (R04203, EC 1.1.1.35). Catalysed by 3-hydroxyacyl-CoA dehydrogenase / enoyl-CoA hydratase / 3-hydroxybutyryl-CoA epimerase: CAK95_05575, CAK95_11485.
(2S,3S)-3-Hydroxy-2-methylbutanoyl-CoA <=> 2-Methylbut-2-enoyl-CoA. (2S,3S)-3-Hydroxy-2-methylbutanoyl-CoA <=> 2-Methylbut-2-enoyl-CoA + H2O (R04204, EC 4.2.1.17). Catalysed by enoyl-CoA hydratase: CAK95_09045; 3-hydroxyacyl-CoA dehydrogenase / enoyl-CoA hydratase / 3-hydroxybutyryl-CoA epimerase: CAK95_05575, CAK95_11485.
2-Octaprenyl-6-methoxy-1,4-benzoquinone <=> 2-Octaprenyl-3-methyl-6-methoxy-1,4-benzoquinone. 2-Octaprenyl-6-methoxy-1,4-benzoquinone + S-Adenosyl-L-methionine <=> 2-Octaprenyl-3-methyl-6-methoxy-1,4-benzoquinone + S-Adenosyl-L-homocysteine (R04990). Catalysed by demethylmenaquinone methyltransferase / 2-methoxy-6-polyprenyl-1,4-benzoquinol methylase: CAK95_11035.
2-Octaprenyl-3-methyl-5-hydroxy-6-methoxy-1,4-benzoquinone <=> Ubiquinone-8. 2-Octaprenyl-3-methyl-5-hydroxy-6-methoxy-1,4-benzoquinone + S-Adenosyl-L-methionine <=> Ubiquinone-8 + S-Adenosyl-L-homocysteine (R05614, EC 2.1.1.64). Catalysed by 2-polyprenyl-6-hydroxyphenyl methylase / 3-demethylubiquinone-9 3-methyltransferase: CAK95_10385.
Diplopterol <=> Squalene. Squalene + H2O <=> Diplopterol (R07323, EC 4.2.1.129). Catalysed by squalene-hopene/tetraprenyl-beta-curcumene cyclase: CAK95_04485.
UDP-glucose <=> D-Glucose 1-phosphate. UTP + D-Glucose 1-phosphate <=> Diphosphate + UDP-glucose (R00289, EC 2.7.7.9). Catalysed by UTP--glucose-1-phosphate uridylyltransferase: CAK95_16405.
UDP-glucose <=> alpha,alpha'-Trehalose 6-phosphate. UDP-glucose + alpha-D-Glucose 6-phosphate <=> UDP + alpha,alpha'-Trehalose 6-phosphate (R02737, EC 2.4.1.15). Catalysed by trehalose 6-phosphate synthase: CAK95_09755.
alpha,alpha'-Trehalose 6-phosphate <=> alpha,alpha-Trehalose. alpha,alpha'-Trehalose 6-phosphate + H2O <=> alpha,alpha-Trehalose + Orthophosphate (R02778, EC 3.1.3.12). Catalysed by trehalose 6-phosphate phosphatase: CAK95_09765.
Prephytoene diphosphate <=> all-trans-Phytoene + Diphosphate (R07270, EC 2.5.1.32). Catalysed by 15-cis-phytoene synthase: CAK95_23820.
Enzyme N6-(dihydrolipoyl)lysine + NAD+ <=> Enzyme N6-(lipoyl)lysine + NADH + H+ (R07618, EC 1.8.1.4). Catalysed by dihydrolipoyl dehydrogenase: CAK95_07450, CAK95_23155.

Other genes on the map:
CAK95_00505: pyruvate, phosphate dikinase [K01006; EC 2.7.9.1]
CAK95_22480: phosphate acyltransferase [K03621; EC 2.3.1.274]

Modules complete in this genome:
Valine/isoleucine biosynthesis, pyruvate => valine / 2-oxobutanoate => isoleucine (M00019)
Cysteine biosynthesis, serine => cysteine (M00021)
Shikimate pathway, phosphoenolpyruvate + erythrose-4P => chorismate (M00022)
Tryptophan biosynthesis, chorismate => tryptophan (M00023)
Histidine biosynthesis, PRPP => histidine (M00026)
Threonine biosynthesis, aspartate => homoserine => threonine (M00018)
Leucine biosynthesis, 2-oxoisovalerate => 2-oxoisocaproate (M00432)
dTDP-L-Rha biosynthesis, Glc-1P => dTDP-L-Rha (M00793)
Ornithine-ammonia cycle (M00978)

Related pathways:
Glycolysis / Gluconeogenesis; Citrate cycle (TCA cycle); Pentose phosphate pathway; Ascorbate and aldarate metabolism; Ubiquinone and other terpenoid-quinone biosynthesis; Arginine biosynthesis; Purine metabolism; Alanine, aspartate and glutamate metabolism; Glycine, serine and threonine metabolism; Monobactam biosynthesis; Cysteine and methionine metabolism; Valine, leucine and isoleucine degradation; Valine, leucine and isoleucine biosynthesis; Lysine biosynthesis; Carbapenem biosynthesis; Histidine metabolism; Tryptophan metabolism; Phenylalanine, tyrosine and tryptophan biosynthesis; Novobiocin biosynthesis; Phenazine biosynthesis; Phosphonate and phosphinate metabolism; Cyanoamino acid metabolism; Starch and sucrose metabolism; Streptomycin biosynthesis; Polyketide sugar unit biosynthesis; Acarbose and validamycin biosynthesis; Glycerophospholipid metabolism; Glyoxylate and dicarboxylate metabolism; Butanoate metabolism; Riboflavin metabolism; Pantothenate and CoA biosynthesis; Porphyrin metabolism; Terpenoid backbone biosynthesis; Carotenoid biosynthesis; Sesquiterpenoid and triterpenoid biosynthesis; Biosynthesis of various alkaloids; Biosynthesis of various plant secondary metabolites
